LC1_DRAFT (liandut/iAL1080_ModelQCer): Purine and Pyrimidine Biosynthesis
Organism: an organism or community that the file does not name
25 reactions and 30 genes.
The model file names no subsystems; reactions are grouped by the subsystem or pathway that their identifiers have in BiGG, VMH, KEGG or MetaCyc, so a group may be only a fragment of its pathway.

1. Adenylosuccinate synthase (ADSS), EC 6.3.4.4
   L-Aspartate + GTP + IMP → N6-(1,2-Dicarboxyethyl)-AMP + GDP + 2 H+ + Phosphate  (cytosol)
   Genes: EHJ91283_1

2. Adenylsuccinate lyase (ADSL1r), EC 4.3.2.2
   N6-(1,2-Dicarboxyethyl)-AMP ⇌ AMP + Fumarate  (cytosol)
   Genes: EHJ93140_1

3. Adenylosuccinate lyase (ADSL2r), EC 4.3.2.2
   (S)-2-[5-Amino-1-(5-phospho-D-ribosyl)imidazole-4-carboxamido]succinate ⇌ 5-Amino-1-(5-Phospho-D-ribosyl)imidazole-4-carboxamide + Fumarate  (cytosol)
   Genes: EHJ93140_1

4. Phosphoribosylaminoimidazolecarboxamide formyltransferase (AICART), EC 2.1.2.3
   10-Formyltetrahydrofolate + 5-Amino-1-(5-Phospho-D-ribosyl)imidazole-4-carboxamide ⇌ 5-Formamido-1-(5-phospho-D-ribosyl)imidazole-4-carboxamide + 5,6,7,8-Tetrahydrofolate  (cytosol)
   Genes: EHJ91597_1

5. IMP cyclohydrolase (IMPC), EC 2.1.2.3, 3.5.4.10
   H2O + IMP ⇌ 5-Formamido-1-(5-phospho-D-ribosyl)imidazole-4-carboxamide  (cytosol)
   Genes: EHJ91597_1

6. Phosphoribosylglycinamide formyltransferase (GARFT), EC 2.1.2.2
   10-Formyltetrahydrofolate + N1-(5-Phospho-D-ribosyl)glycinamide ⇌ N2-Formyl-N1-(5-phospho-D-ribosyl)glycinamide + H+ + 5,6,7,8-Tetrahydrofolate  (cytosol)
   Genes: EHJ91938_1

7. Phosphoribosylformylglycinamidine synthase (PRFGS), EC 6.3.5.3
   ATP + N2-Formyl-N1-(5-phospho-D-ribosyl)glycinamide + L-Glutamine + H2O → ADP + 2-(Formamido)-N1-(5-phospho-D-ribosyl)acetamidine + L-Glutamate + 2 H+ + Phosphate  (cytosol)
   Genes: EHJ92563_1 or EHJ92935_1

8. Phosphoribosylaminoimidazole synthase (PRAIS), EC 6.3.3.1
   ATP + 2-(Formamido)-N1-(5-phospho-D-ribosyl)acetamidine → ADP + 5-amino-1-(5-phospho-D-ribosyl)imidazole + H+ + Phosphate  (cytosol)
   Genes: EHJ91937_1

9. Phosphoribosylaminoimidazole carboxylase (AIRC2), EC 6.3.4.18
   5-amino-1-(5-phospho-D-ribosyl)imidazole + ATP + Bicarbonate → 5-phosphoribosyl-5-carboxyaminoimidazole + ADP + H+ + Phosphate  (cytosol)
   Genes: EHJ92467_1

10. Phosphoribosylaminoimidazole carboxylase (mutase rxn) (AIRC3), EC 5.4.99.18
   5-amino-1-(5-phospho-D-ribosyl)imidazole-4-carboxylate ⇌ 5-phosphoribosyl-5-carboxyaminoimidazole  (cytosol)
   Genes: EHJ92468_1

11. Fumarate dependent DHORD (DHORDfum), EC 1.3.98.1
   (S)-Dihydroorotate + Fumarate → Orotate + Succinate  (cytosol)
   Genes: EHJ93122_1

12. Orotate phosphoribosyltransferase (ORPT), EC 2.4.2.10
   Orotidine 5'-phosphate + Diphosphate ⇌ Orotate + 5-Phospho-alpha-D-ribose 1-diphosphate  (cytosol)
   Genes: EHJ94309_1

13. Glutamine phosphoribosyldiphosphate amidotransferase (GLUPRT), EC 2.4.2.14
   L-Glutamine + H2O + 5-Phospho-alpha-D-ribose 1-diphosphate → L-Glutamate + Diphosphate + 5-Phospho-beta-D-ribosylamine  (cytosol)
   Genes: EHJ91952_1

14. Phosphoribosylglycinamide synthase (PRAGSr), EC 6.3.4.13
   ATP + Glycine + 5-Phospho-beta-D-ribosylamine ⇌ ADP + N1-(5-Phospho-D-ribosyl)glycinamide + H+ + Phosphate  (cytosol)
   Genes: EHJ92401_1

15. Aspartate carbamoyltransferase (ASPCT), EC 2.1.3.2
   L-Aspartate + Carbamoyl phosphate → N-Carbamoyl-L-aspartate + H+ + Phosphate  (cytosol)
   Genes: EHJ94210_1

16. Dihydroorotase (DHORTS), EC 3.5.2.3
   (S)-Dihydroorotate + H2O ⇌ N-Carbamoyl-L-aspartate + H+  (cytosol)
   Genes: EHJ91706_1 or EHJ94210_1

17. CTP synthase (glutamine) (CTPS2), EC 6.3.4.2
   ATP + L-Glutamine + H2O + UTP → ADP + CTP + L-Glutamate + 2 H+ + Phosphate  (cytosol)
   Genes: EHJ93575_1

18. Dihydoorotic acid dehydrogenase (quinone8) (DHORD2)
   (S)-Dihydroorotate + Ubiquinone-8 → Orotate + Ubiquinol-8  (cytosol)
   Genes: EHJ93122_1

19. Dihydroorotic acid (menaquinone-8) (DHORD5)
   (S)-Dihydroorotate + Menaquinone 8 → Menaquinol 8 + Orotate  (cytosol)
   Genes: EHJ93122_1

20. IMP dehydrogenase (IMPD), EC 1.1.1.205
   H2O + IMP + NAD+ → H+ + NADH + Xanthosine 5'-phosphate  (cytosol)
   Genes: EHJ92719_1 or EHJ93324_1 or EHJ93524_1 or EHJ94706_1

21. GMP synthase (GMPS), EC 6.3.5.2
   ATP + Ammonium + Xanthosine 5'-phosphate → AMP + GMP + 2 H+ + Diphosphate  (cytosol)
   Genes: EHJ91088_1 or EHJ93027_1 or EHJ93523_1

22. GMP synthase (GMPS2), EC 6.3.5.2
   ATP + L-Glutamine + H2O + Xanthosine 5'-phosphate → AMP + L-Glutamate + GMP + 2 H+ + Diphosphate  (cytosol)
   Genes: EHJ91088_1 or EHJ93027_1 or EHJ93523_1

23. Orotidine-5'-phosphate decarboxylase (OMPDC), EC 4.1.1.23
   H+ + Orotidine 5'-phosphate → CO2 + UMP  (cytosol)
   Genes: EHJ92316_1

24. Phosphoribosylaminoimidazolesuccinocarboxamide synthase (PRASCSi), EC 6.3.2.6
   5-amino-1-(5-phospho-D-ribosyl)imidazole-4-carboxylate + L-Aspartate + ATP → (S)-2-[5-Amino-1-(5-phospho-D-ribosyl)imidazole-4-carboxamido]succinate + ADP + H+ + Phosphate  (cytosol)
   Genes: EHJ92920_1

25. YUMP synthetase (YUMPS)
   Alpha-D-Ribose 5-phosphate + Uracil ⇌ H2O + Pseudouridine 5 phosphate  (cytosol)
   Genes: EHJ93888_1 or (EHJ91960_1 and EHJ93888_1) or (EHJ91381_1 and EHJ91821_1 and EHJ92930_1)